Exchange and demand reactions in an organism or community that the file does not name
Subsystem of 2015_07_28_model (marichards/methanococcus), a genome-scale metabolic model of an organism or community that the file does not name. It holds 6 reactions.

Boundary reactions, cytosol, both ways: NDP-2-acetamino-2,4-dideoxy-5-O-methyl-hexos-5-ulo-1,5-pyranose; Membrane_lipid.

Boundary reactions, extracellular space, both ways: Flagellin.

Boundary reactions, extracellular space, leaves the system: PACT; 4-Hydroxyphenylacetate; Indoleacetate.